One subsystem of EMBL GEMs Megamonas hypermegale DSM 1672, a genome-scale metabolic model of Megamonas hypermegale DSM 1672: 4 reactions.
The model file names no subsystems; reactions are grouped by the subsystem or pathway that their identifiers have in BiGG, VMH, KEGG or MetaCyc, so a group may be only a fragment of its pathway.

1. FAO10
   ATP + 9 Coenzyme A + 7 Flavin adenine dinucleotide oxidized + 8 H2O + 8 Nicotinamide adenine dinucleotide + Octadecenoate (n-C18:1) => 9 Acetyl-CoA + AMP + 7 Flavin adenine dinucleotide reduced + 8 H+ + 8 Nicotinamide adenine dinucleotide - reduced + Diphosphate  (cytosol)

2. Fatty acid oxidation (octadecanoate)
   ATP + 9 Coenzyme A + 8 Flavin adenine dinucleotide oxidized + 8 H2O + 8 Nicotinamide adenine dinucleotide + Octadecanoate (n-C18:0) => 9 Acetyl-CoA + AMP + 8 Flavin adenine dinucleotide reduced + 8 H+ + 8 Nicotinamide adenine dinucleotide - reduced + Diphosphate  (cytosol)

3. PLIPA1E160, EC 3.1.1.32
   H2O + Phosphatidylethanolamine (dihexadecanoyl, n-C16:0) => 2-Acyl-sn-glycero-3-phosphoethanolamine (n-C16:0) + H+ + Hexadecanoate (n-C16:0)  (cytosol)

4. Fatty acid oxidation (n-C16:0)
   ATP + 8 Coenzyme A + 7 Flavin adenine dinucleotide oxidized + 7 H2O + Hexadecanoate (n-C16:0) + 7 Nicotinamide adenine dinucleotide => 8 Acetyl-CoA + AMP + 7 Flavin adenine dinucleotide reduced + 7 H+ + 7 Nicotinamide adenine dinucleotide - reduced + Diphosphate  (cytosol)

Subsystem: Fatty Acid Metabolism